One subsystem of bin_219 (David-Lee86/min-com-choc), a genome-scale metabolic model of an organism or community that the file does not name: 11 reactions and 13 genes.

reaction | equation | compartment | EC | gene rule | PMID
2-Phospho-D-glycerate 2,3-phosphomutase | 2-phospho-D-glycerate <=> 3-phospho-D-glycerate | cytosol | - | bin_219_contig4_6850_8382_- | -
2-Phospho-D-glycerate 2,3-phosphomutase | 2-phospho-D-glycerate <=> 3-phospho-D-glycerate | cytosol | - | - | -
ATP:3-phospho-D-glycerate 1-phosphotransferase | 3-phospho-D-glycerate + ATP <=> 3-phospho-D-glyceroyl phosphate + ADP | cytosol | - | bin_219_contig16_88555_89559_+ | -
D-Glyceraldehyde-3-phosphate:NAD+ oxidoreductase(phosphorylating) | D-glyceraldehyde 3-phosphate + phosphate + NAD+ <=> H+ + 3-phospho-D-glyceroyl phosphate + NADH | cytosol | - | (bin_219_contig26_113262_114281_+) or (bin_219_contig16_87318_88340_+) | -
ATP:D-glucose 6-phosphotransferase | D-glucopyranose + ATP => D-glucopyranose 6-phosphate + ADP + H+ | cytosol | - | (bin_219_contig12_68020_68988_-) or (bin_219_contig47_116725_117666_+) | -
2-Phospho-D-glycerate hydro-lyase | 2-phospho-D-glycerate <=> phosphoenolpyruvate + H2O | cytosol | - | bin_219_contig34_45553_46833_- | -
ATP:pyruvate O2-phosphotransferase | H+ + phosphoenolpyruvate + ADP => pyruvate + ATP | cytosol | - | bin_219_contig34_14332_15762_+ | -
beta-D-Glucose 6-phosphate ketol-isomerase | α-D-glucose 6-phosphate <=> β-D-fructofuranose 6-phosphate | cytosol | - | bin_219_contig42_56894_59767_- | -
6-phosphofructokinase | ATP + β-D-fructofuranose 6-phosphate => H+ + ADP + β-D-fructofuranose 1,6-bisphosphate | cytosol | - | - | -
1,6-Diphosphofructose aldolase | β-D-fructofuranose 1,6-bisphosphate <=> glycerone phosphate + D-glyceraldehyde 3-phosphate | cytosol | - | (bin_219_contig22_19842_20918_+) or (bin_219_contig18_35888_36787_-) | -
D-Glyceraldehyde-3-phosphate ketol-isomerase | D-glyceraldehyde 3-phosphate <=> glycerone phosphate | cytosol | - | (bin_219_contig16_107311_108099_+) or (bin_219_contig34_50337_51062_-) | -

Genes: bin_219_contig16_107311_108099_+, bin_219_contig34_50337_51062_-, bin_219_contig4_6850_8382_-, bin_219_contig12_68020_68988_-, bin_219_contig47_116725_117666_+, bin_219_contig34_45553_46833_-, bin_219_contig34_14332_15762_+, bin_219_contig22_19842_20918_+, bin_219_contig18_35888_36787_-, bin_219_contig16_88555_89559_+, bin_219_contig26_113262_114281_+, bin_219_contig16_87318_88340_+, bin_219_contig42_56894_59767_-

Subsystem: glycolysis III (from glucose)